One subsystem of Automatically generated model for Zebrafish-Muscle-wt - Zebrafish-Muscle-wt (SimonLammmm/ad-pd-retinoid), a genome-scale metabolic model of an organism or community that the file does not name: 3 reactions.
The model file names no subsystems; reactions are grouped by the subsystem or pathway that their identifiers have in BiGG, VMH, KEGG or MetaCyc, so a group may be only a fragment of its pathway.

1. aminoacetone:oxygen oxidoreductase(deaminating) [mitochondrial outer membrane], EC 1.4.3.4
   H2O + O2 + Aminoacetone => Ammonia + Hydrogen peroxide + Methylglyoxal  (cytoplasm)

2. (R)-S-Lactoylglutathione methylglyoxal-lyase (isomerizing) [cytosol], EC 4.4.1.5
   Reduced glutathione + Methylglyoxal => (R)-S-Lactoylglutathione  (cytoplasm)

3. (R)-S-Lactoylglutathione hydrolase [cytosol], EC 3.1.2.6
   H2O + (R)-S-Lactoylglutathione => Reduced glutathione + D-Lactate  (cytoplasm)

Subsystem: Methylglyoxal Metabolism